One subsystem of GCA_029023865.1 (dienerlab/2026_strain_course), a genome-scale metabolic model of an organism or community that the file does not name: 4 reactions and 3 genes.

reaction | equation | compartment | EC | gene rule | PMID
butanal:NAD+ oxidoreductase (CoA-acylating) | NAD + CoA + Butanal <=> H+ + NADH + Butyryl-CoA | cytosol | 1.2.1.10 | CP118969_1_2380 | -
Deoxyribokinase | ATP + Thyminose => H+ + ADP + deoxyribose-5-phosphate | cytosol | 2.7.1.15 | CP118969_1_1780 | -
2-deoxy-D-ribose-5-phosphate acetaldehyde-lyase (D-glyceraldehyde-3-phosphate-forming) | deoxyribose-5-phosphate <=> Acetaldehyde + Glyceraldehyde3-phosphate | cytosol | 4.1.2.4 | CP118969_1_997 | -
acetaldehyde:NAD+ oxidoreductase (CoA-acetylating) | NAD + CoA + Acetaldehyde <=> H+ + NADH + Acetyl-CoA | cytosol | 1.2.1.10 | CP118969_1_2380 | -

Genes: CP118969_1_2380, CP118969_1_997, CP118969_1_1780

Subsystem: 2-deoxy-D-ribose degradation I